One subsystem of output_orthofinder_from_IAI1 (PaulineGHG/aucomana), a genome-scale metabolic model of an organism or community that the file does not name: 3 reactions and 3 genes.

1. triphosphoribosyl-dephospho-CoA transferase
   3'-dephospho-CoA + ATP => 2'-(5''-triphospho-α-D-ribosyl)-3'-dephospho-CoA + adenine  (cytosol)
   Genes: EC042_0650

2. apo-citrate lyase phosphoribosyl-dephospho-CoA transferase
   2'-(5''-triphospho-α-D-ribosyl)-3'-dephospho-CoA + an apo [citrate-lyase acyl-carrier protein] => a holo [citrate lyase acyl-carrier protein] + diphosphate  (cytosol)
   Genes: EC042_0651

3. citrate lyase synthetase
   a holo [citrate lyase acyl-carrier protein] + acetate + ATP => an acetyl-holo [citrate lyase acyl-carrier protein] + diphosphate + AMP  (cytosol)
   Genes: EC042_0654

Subsystem: citrate lyase activation